EMBL GEMs Gordonia terrae 3612: Amino Acid Metabolism
Organism: Gordonia terrae 3612
3 reactions and 5 genes.
The model file names no subsystems; reactions are grouped by the subsystem or pathway that their identifiers have in BiGG, VMH, KEGG or MetaCyc, so a group may be only a fragment of its pathway.

1. L-alanine dehydrogenase, EC 1.4.1.1
   L-Alanine + H2O + NAD+ => H+ + NADH + Ammonium + Pyruvate  (cytosol)
   Genes: ald

2. Pyridoxal-5-phosphate synthase
   Glyceraldehyde 3-phosphate + L-Glutamine + Alpha-D-Ribose 5-phosphate => L-Glutamate + H+ + 3 H2O + Phosphate + Pyridoxal 5'-phosphate  (cytosol)
   Genes: pdxT and pdxS

3. Ornithine transacetylase, EC 2.3.1.35
   N2-Acetyl-L-ornithine + L-Glutamate <=> N-Acetyl-L-glutamate + Ornithine  (cytosol)
   Genes: argJ or BCM27_RS09255

Genes: ald, argJ, BCM27_RS09255, pdxT, pdxS